Tryptophan metabolism in Helicobacter pylori Hp M1
Subsystem of AGORA2 Helicobacter pylori Hp M1, a genome-scale metabolic model of Helicobacter pylori Hp M1, version 2.01. It holds 13 reactions and 20 genes.
Reactions are grouped by the subsystem they have in other AGORA2 strains.

reaction | equation | compartment | EC | gene rule | PMID
ACACT1r: Acetyl Coenzyme A C-Acetyltransferase | 2 Acetyl-CoA <-> Acetoacetyl-CoA + CoA | cytoplasm | 2.3.1.9 | HPHPM1_RS07025 or HPHPM1_RS07025 or WP_001006832.1 | -
AMCOXO: 2-Aminomuconate Reductase | 2-aminomuconate(2-) + H2O + H+ + NADPH -> 2-oxoadipate(2-) + NADP+ + Ammonium | cytoplasm | 1.5.1.- | WP_001169419.1 | -
ANS: anthranilate synthase | chorismate + L-glutamine -> anthranilate + L-glutamate + H+ + Pyruvate | cytoplasm | 4.1.3.27 | 992117.3.1506_2.peg or 992117.3.1507_1.peg | -
ANPRT: anthranilate phosphoribosyltransferase | anthranilate + 5-Phospho-alpha-D-ribose 1-diphosphate -> Diphosphate + N-(5-Phospho-D-ribosyl)anthranilate | cytoplasm | 2.4.2.18 | 992117.3.1505_5.peg | -
PRAI: phosphoribosylanthranilate isomerase | N-(5-Phospho-D-ribosyl)anthranilate <-> 1-(2-Carboxyphenylamino)-1-deoxy-D-ribulose 5-phosphate | cytoplasm | 5.3.1.24 | 992117.3.1504_9_6.peg | -
IGPS: indole-3-glycerol-phosphate synthase | 1-(2-Carboxyphenylamino)-1-deoxy-D-ribulose 5-phosphate + H+ -> C-(3-Indolyl)-glycerol 3-phosphate + CO2 + H2O | cytoplasm | 4.1.1.48 | 992117.3.1504_9_6.peg | -
TRPS1: tryptophan synthase (indoleglycerol phosphate) | C-(3-Indolyl)-glycerol 3-phosphate + L-serine -> Glyceraldehyde 3-phosphate + H2O + L-tryptophan | cytoplasm | 4.2.1.20 | 992117.3.1502_10.peg or 992117.3.1503_11.peg | -
TRPS3r: (1S,2R)-1-C-(indol-3-yl)glycerol 3-phosphate | C-(3-Indolyl)-glycerol 3-phosphate <-> Glyceraldehyde 3-phosphate + Indole | cytoplasm | 4.2.1.20 | (HPHPM1_RS09495 and HPHPM1_RS09500) or HPHPM1_RS04135 | -
TRPS2: tryptophan synthase (indole) | Indole + L-serine -> H2O + L-tryptophan | cytoplasm | 4.2.1.122, 4.2.1.20 | (HPHPM1_RS09495 and HPHPM1_RS09500) or HPHPM1_RS04135 | -
ANS2: anthranilate synthase 2 | chorismate + Ammonium -> anthranilate + H2O + H+ + Pyruvate | cytoplasm | 4.1.3.27 | HPHPM1_RS09515 and HPHPM1_RS09520 | -
FEDHPNTOR: 5-(2-Formylethyl)-4,6-dihydroxypicolinate: NADP+ Oxidoreductase | 5-(beta-Formylethyl)-4,6-dihydroxypicolinate + H2O + NADP+ <-> 5-(beta-Carboxyethyl)-4,6-dihydroxypicolinate + 2 H+ + NADPH | cytoplasm | - | HPHPM1_RS09010 or WP_000860875.1 | -
FEDHPOR: 5-(2-Formylethyl)-4,6-dihydroxypicolinate: NAD+ Oxidoreductase | 5-(beta-Formylethyl)-4,6-dihydroxypicolinate + H2O + NAD+ <-> 5-(beta-Carboxyethyl)-4,6-dihydroxypicolinate + 2 H+ + NADH | cytoplasm | - | HPHPM1_RS09010 or WP_000860875.1 | -
HMR_4227: Catalase | 2 3-hydroxyanthranilate + 4 O2 -> Cinnavalininate + 2 Hydrogen peroxide + 4 H+ + 2 superoxide | cytoplasm | 1.11.1.6 | HPHPM1_RS05560 or HPHPM1_RS07870 or WP_000719599.1 or WP_000247319.1 | -